Pathway: Metabolic pathways - Trueperella pyogenes TP8 (part 3 of 4)
KEGG pathway tpyo01100
Organism: Trueperella pyogenes TP8 (Prokaryotes > Bacteria > Actinomycetota > Trueperella)
The steps and any description are KEGG's general ones. This genome's genes are matched to them by orthology.

Further reactions:
  (Z)-But-2-ene-1,2,3-tricarboxylate <=> (2S,3R)-3-Hydroxybutane-1,2,3-tricarboxylate. (2S,3R)-3-Hydroxybutane-1,2,3-tricarboxylate <=> (Z)-But-2-ene-1,2,3-tricarboxylate + H2O (R04425, EC 4.2.1.99). Catalysed by aconitate hydratase A / 2-methylisocitrate dehydratase: X956_06095.
  L-Leucine <=> 4-Methyl-2-oxopentanoate. L-Leucine + 2-Oxoglutarate <=> 4-Methyl-2-oxopentanoate + L-Glutamate (R01090, EC 2.6.1.42). Catalysed by branched-chain amino acid aminotransferase: X956_07515.
  Oxaloacetate <=> L-Aspartate. L-Aspartate + 2-Oxoglutarate <=> Oxaloacetate + L-Glutamate (R00355, EC 2.6.1.1). Catalysed by aspartate aminotransferase: X956_02855.
  N-Acetyl-L-glutamate 5-semialdehyde <=> N-Acetylornithine. N-Acetylornithine + 2-Oxoglutarate <=> N-Acetyl-L-glutamate 5-semialdehyde + L-Glutamate (R02283, EC 2.6.1.11). Catalysed by acetylornithine/N-succinyldiaminopimelate aminotransferase: argD.
  Anthraniloyl-CoA <=> 2-Methylquinolin-4-ol. Anthraniloyl-CoA + 2 Malonyl-CoA <=> 2-Methylquinolin-4-ol + 3 CO2 + 3 CoA (R12049, EC 2.3.1.-). Catalysed by acyl carrier protein: X956_06440.
  Indoleglycerol phosphate <=> Indole. Indoleglycerol phosphate <=> Indole + D-Glyceraldehyde 3-phosphate (R02340, EC 4.2.1.20). Catalysed by tryptophan synthase beta chain: X956_04600.
  10-Formyltetrahydrofolate <=> 5,10-Methenyltetrahydrofolate. 5,10-Methenyltetrahydrofolate + H2O <=> 10-Formyltetrahydrofolate + H+ (R01655, EC 3.5.4.9). Catalysed by methylenetetrahydrofolate dehydrogenase (NADP+) / methenyltetrahydrofolate cyclohydrolase: X956_03690.
  5,10-Methenyltetrahydrofolate <=> 5,10-Methylenetetrahydrofolate. 5,10-Methylenetetrahydrofolate + NADP+ <=> 5,10-Methenyltetrahydrofolate + NADPH (R01220, EC 1.5.1.5). Catalysed by methylenetetrahydrofolate dehydrogenase (NADP+) / methenyltetrahydrofolate cyclohydrolase: X956_03690.
  2-Oxo-3-hydroxy-4-phosphobutanoate <=> O-Phospho-4-hydroxy-L-threonine. O-Phospho-4-hydroxy-L-threonine + 2-Oxoglutarate <=> 2-Oxo-3-hydroxy-4-phosphobutanoate + L-Glutamate (R05085, EC 2.6.1.52). Catalysed by phosphoserine aminotransferase: X956_01420.
  Thiamin monophosphate <=> Thiamine. Thiamin monophosphate + H2O <=> Thiamine + Orthophosphate (R02135, EC 3.1.3.100). Catalysed by ribosome biogenesis GTPase / thiamine phosphate phosphatase: X956_02090, X956_08190.
  Coenzyme F420-0 <=> Coenzyme F420-1. Coenzyme F420-0 + GTP + L-Glutamate <=> Coenzyme F420-1 + GDP + Orthophosphate (R09399, EC 6.3.2.31). Catalysed by coenzyme F420-0:L-glutamate ligase / coenzyme F420-1:gamma-L-glutamate ligase: X956_07205.
  Coenzyme F420-1 <=> Coenzyme F420. Coenzyme F420-1 + GTP + L-Glutamate <=> Coenzyme F420 + GDP + Orthophosphate (R09400, EC 6.3.2.34). Catalysed by coenzyme F420-0:L-glutamate ligase / coenzyme F420-1:gamma-L-glutamate ligase: X956_07205.
  L-Threonine <=> 2-Oxobutanoate. L-Threonine <=> 2-Oxobutanoate + Ammonia (R00996, EC 4.3.1.19). Catalysed by threonine dehydratase: X956_00270.
  (Gal)1 (GlcNAc)2 (S)1 <=> (Gal)1 (GlcNAc)1 (S)1. G13074 + H2O <=> G01391 + N-Acetyl-D-glucosamine (R07809, EC 3.2.1.52). Catalysed by hexosaminidase: X956_07735, X956_08865.
  (Gal)1 (GlcNAc)2 (S)2 <=> (Gal)1 (GlcNAc)1 (S)1. G13073 + H2O <=> G01391 + N-Acetyl-D-glucosamine 6-sulfate (R07810, EC 3.2.1.52). Catalysed by hexosaminidase: X956_07735, X956_08865.
  Ammonia <=> L-Glutamine. ATP + L-Glutamate + Ammonia <=> ADP + Orthophosphate + L-Glutamine (R00253, EC 6.3.1.2). Catalysed by glutamine synthetase: X956_06325, X956_06340.
  Carbamoyl phosphate <=> L-Citrulline. Carbamoyl phosphate + L-Ornithine <=> Orthophosphate + L-Citrulline (R01398, EC 2.1.3.3). Catalysed by ornithine carbamoyltransferase: X956_02175.
  Very-long-chain acyl-CoA <=> Very-long-chain alpha-carboxyacyl-CoA. ATP + Very-long-chain acyl-CoA + HCO3- <=> ADP + Orthophosphate + Very-long-chain alpha-carboxyacyl-CoA (R13256, EC 6.4.1.-). Catalysed by acetyl-CoA/propionyl-CoA/long-chain acyl-CoA carboxylase, biotin carboxylase, biotin carboxyl carrier protein: X956_03675.
  N-(5-Phospho-D-ribosyl)anthranilate <=> 1-(2-Carboxyphenylamino)-1-deoxy-D-ribulose 5-phosphate (R03509, EC 5.3.1.24). Catalysed by phosphoribosyl isomerase A: X956_05015.
  1-(2-Carboxyphenylamino)-1-deoxy-D-ribulose 5-phosphate <=> Indoleglycerol phosphate. 1-(2-Carboxyphenylamino)-1-deoxy-D-ribulose 5-phosphate <=> Indoleglycerol phosphate + CO2 + H2O (R03508, EC 4.1.1.48). Catalysed by indole-3-glycerol phosphate synthase: X956_05645.
  Indoleglycerol phosphate <=> L-Tryptophan. L-Serine + Indoleglycerol phosphate <=> L-Tryptophan + D-Glyceraldehyde 3-phosphate + H2O (R02722, EC 4.2.1.20). Catalysed by tryptophan synthase beta chain: X956_04600.
  (2R)-3-Sulfolactate <=> 3-Sulfopyruvate. (2R)-3-Sulfolactate + NAD+ <=> 3-Sulfopyruvate + NADH + H+ (R07136, EC 1.1.1.37). Catalysed by malate dehydrogenase: X956_03555.
  L-Tyrosine <=> 3-(4-Hydroxyphenyl)pyruvate. L-Tyrosine + 2-Oxoglutarate <=> 3-(4-Hydroxyphenyl)pyruvate + L-Glutamate (R00734, EC 2.6.1.1, 2.6.1.9). Catalysed by aspartate aminotransferase: X956_02855; histidinol-phosphate aminotransferase: X956_00920, X956_04995.
  L-Aspartate <=> beta-Alanine. L-Aspartate <=> beta-Alanine + CO2 (R00489, EC 4.1.1.11). Catalysed by aspartate 1-decarboxylase: X956_08515.
  3-Oxopropanoate <=> Acetyl-CoA. 3-Oxopropanoate + CoA + NAD+ <=> Acetyl-CoA + CO2 + NADH + H+ (R00705, EC 1.2.1.18, 1.2.1.27). Catalysed by malonate-semialdehyde dehydrogenase (acetylating) / methylmalonate-semialdehyde dehydrogenase: X956_00745.
  3-Oxopropanoate <=> Acetyl-CoA. 3-Oxopropanoate + CoA + NADP+ <=> Acetyl-CoA + CO2 + NADPH + H+ (R00706, EC 1.2.1.18). Catalysed by malonate-semialdehyde dehydrogenase (acetylating) / methylmalonate-semialdehyde dehydrogenase: X956_00745.
  L-Ribulose 5-phosphate <=> D-Xylulose 5-phosphate (R05850, EC 5.1.3.4). Catalysed by L-ribulose-5-phosphate 4-epimerase: X956_09115.
  D-Galacturonate <=> D-Tagaturonate (R01983, EC 5.3.1.12). Catalysed by glucuronate isomerase: X956_00700.
  L-Serine <=> Pyruvate. L-Serine <=> Pyruvate + Ammonia (R00220, EC 4.3.1.17, 4.3.1.19). Catalysed by L-serine dehydratase: X956_06015; threonine dehydratase: X956_00270.
  L-Glutamate + L-Cysteine <=> gamma-L-Glutamyl-L-cysteine. ATP + L-Glutamate + L-Cysteine <=> ADP + Orthophosphate + gamma-L-Glutamyl-L-cysteine (R00894, EC 6.3.2.2). Catalysed by glutamate---cysteine ligase / carboxylate-amine ligase: X956_05380.
  UDP-2-acetamido-3-amino-2,3-dideoxy-alpha-D-glucuronate <=> UDP-2,3-diacetamido-2,3-dideoxy-alpha-D-glucuronate. Acetyl-CoA + UDP-2-acetamido-3-amino-2,3-dideoxy-alpha-D-glucuronate <=> CoA + UDP-2,3-diacetamido-2,3-dideoxy-alpha-D-glucuronate (R10100, EC 2.3.1.201). Catalysed by UDP-2-acetamido-3-amino-2,3-dideoxy-glucuronate N-acetyltransferase: X956_02570.
  Decaprenol phosphate + UDP-N-acetyl-D-glucosamine <=> GlcNAc-pyrophosphoryldecaprenol. UDP-N-acetyl-D-glucosamine + Decaprenol phosphate <=> UMP + GlcNAc-pyrophosphoryldecaprenol (R12075, EC 2.7.8.35). Catalysed by UDP-GlcNAc:undecaprenyl-phosphate/decaprenyl-phosphate GlcNAc-1-phosphate transferase: X956_07955.
  GlcNAc-pyrophosphoryldecaprenol + dTDP-L-rhamnose <=> Rhamnosyl-N-acetyl-glucosaminyl-decaprenyl diphosphate. dTDP-L-rhamnose + GlcNAc-pyrophosphoryldecaprenol <=> dTDP + Rhamnosyl-N-acetyl-glucosaminyl-decaprenyl diphosphate (R12077, EC 2.4.1.289). Catalysed by N-acetylglucosaminyl-diphospho-decaprenol L-rhamnosyltransferase: X956_02545.
  1D-myo-Inositol 3-phosphate <=> myo-Inositol. 1D-myo-Inositol 3-phosphate + H2O <=> myo-Inositol + Orthophosphate (R01187, EC 3.1.3.25). Catalysed by myo-inositol-1(or 4)-monophosphatase: X956_00810, X956_02690.
  L-Arginine <=> Guanidinoacetate. L-Arginine + Glycine <=> L-Ornithine + Guanidinoacetate (R00565, EC 2.1.4.1). Catalysed by glycine amidinotransferase: X956_02185.
  (S)-1-Pyrroline-5-carboxylate <=> L-Proline. L-Proline + NADP+ <=> (S)-1-Pyrroline-5-carboxylate + NADPH + H+ (R01251, EC 1.5.1.2). Catalysed by pyrroline-5-carboxylate reductase: X956_07200.
  Dihydrolipoylprotein <=> Lipoylprotein. Dihydrolipoylprotein + NAD+ <=> Lipoylprotein + NADH + H+ (R03815, EC 1.8.1.4). Catalysed by dihydrolipoyl dehydrogenase: X956_06290.
  1-Acyl-sn-glycerol 3-phosphate <=> Phosphatidate. Phosphatidate + CoA <=> 1-Acyl-sn-glycerol 3-phosphate + Acyl-CoA (R02241, EC 2.3.1.51). Catalysed by 1-acyl-sn-glycerol-3-phosphate acyltransferase: X956_01370.
  (S)-1-Pyrroline-5-carboxylate <=> L-Proline. L-Proline + NAD+ <=> (S)-1-Pyrroline-5-carboxylate + NADH + H+ (R01248, EC 1.5.1.2). Catalysed by pyrroline-5-carboxylate reductase: X956_07200.
  Chorismate <=> Prephenate (R01715, EC 5.4.99.5). Catalysed by chorismate mutase: X956_07220.
  Phenylpyruvate <=> L-Phenylalanine. L-Phenylalanine + 2-Oxoglutarate <=> Phenylpyruvate + L-Glutamate (R00694, EC 2.6.1.1, 2.6.1.9). Catalysed by aspartate aminotransferase: X956_02855; histidinol-phosphate aminotransferase: X956_00920, X956_04995.
  alpha-D-Glucose 6-phosphate <=> D-Glucose 1-phosphate. D-Glucose 1-phosphate <=> alpha-D-Glucose 6-phosphate (R00959, EC 5.4.2.2). Catalysed by phosphoglucomutase: X956_00865.
  3-Methyl-2-oxobutanoic acid + Acetyl-CoA <=> alpha-Isopropylmalate. alpha-Isopropylmalate + CoA <=> Acetyl-CoA + 3-Methyl-2-oxobutanoic acid + H2O (R01213, EC 2.3.3.13). Catalysed by 2-isopropylmalate synthase: X956_04975.
  Phosphatidate <=> CDP-diacylglycerol. CTP + Phosphatidate <=> Diphosphate + CDP-diacylglycerol (R01799, EC 2.7.7.41). Catalysed by phosphatidate cytidylyltransferase: X956_07015.
  UDP-N-acetyl-alpha-D-glucosamine <=> UDP-N-acetyl-D-mannosamine (R00420, EC 5.1.3.14). Catalysed by UDP-N-acetylglucosamine 2-epimerase (non-hydrolysing): X956_02615.
  Hexadecanoic acid <=> Palmitoyl-CoA. ATP + Hexadecanoic acid + CoA <=> AMP + Palmitoyl-CoA + Diphosphate (R01280, EC 6.2.1.3). Catalysed by long-chain-fatty-acid---CoA ligase: X956_06740, X956_07215.
  Ubiquinone + NADH + H+ => Ubiquinol + NAD+. Ubiquinone + NADH + H+ + 4 H+ <=> Ubiquinol + NAD+ + 4 H+ (R11945, EC 7.1.1.2). Catalysed by NADH-quinone oxidoreductase subunit A: X956_08325; NADH-quinone oxidoreductase subunit B: X956_08320; NADH-quinone oxidoreductase subunit C: X956_08315; NADH-quinone oxidoreductase subunit D: X956_08310; NADH-quinone oxidoreductase subunit E: X956_08305; NADH-quinone oxidoreductase subunit F: X956_08300; NADH-quinone oxidoreductase subunit H: X956_08265; NADH-quinone oxidoreductase subunit I: X956_08270; NADH-quinone oxidoreductase subunit J: X956_08275; NADH-quinone oxidoreductase subunit K: X956_08280; NADH-quinone oxidoreductase subunit L: X956_08285; NADH-quinone oxidoreductase subunit M: X956_08290.
  D-Ribose 5-phosphate <=> 5-Phospho-alpha-D-ribose 1-diphosphate. ATP + D-Ribose 5-phosphate <=> AMP + 5-Phospho-alpha-D-ribose 1-diphosphate (R01049, EC 2.7.6.1). Catalysed by ribose-phosphate pyrophosphokinase: X956_01910.
  D-Ribose 5-phosphate + D-Glyceraldehyde 3-phosphate + L-Glutamine <=> Pyridoxal phosphate. D-Ribose 5-phosphate + D-Glyceraldehyde 3-phosphate + L-Glutamine <=> Pyridoxal phosphate + L-Glutamate + 3 H2O + Orthophosphate (R10089, EC 4.3.3.6). Catalysed by pyridoxal 5'-phosphate synthase pdxS subunit: X956_04655.
  2-Oxoadipate <=> Glutaryl-CoA. 2-Oxoadipate + CoA + NAD+ <=> Glutaryl-CoA + CO2 + NADH + H+ (R01933, EC 1.2.1.-). Catalysed by dihydrolipoyl dehydrogenase: X956_06290.
  Malonyl-[acyl-carrier protein] + Hexadecanoyl-[acp] <=> 3-Oxostearoyl-[acp]. Hexadecanoyl-[acp] + Malonyl-[acyl-carrier protein] <=> 3-Oxostearoyl-[acp] + Acyl-carrier protein + CO2 (R07762, EC 2.3.1.-). Catalysed by fatty acid synthase, bacteria type: X956_03665.
  3-Oxostearoyl-[acp] <=> (3R)-3-Hydroxyoctadecanoyl-[acyl-carrier protein]. 3-Oxostearoyl-[acp] + NADPH + H+ <=> (3R)-3-Hydroxyoctadecanoyl-[acyl-carrier protein] + NADP+ (R07763, EC 2.3.1.-). Catalysed by fatty acid synthase, bacteria type: X956_03665.
  (3R)-3-Hydroxyoctadecanoyl-[acyl-carrier protein] <=> (2E)-Octadecenoyl-[acp]. (3R)-3-Hydroxyoctadecanoyl-[acyl-carrier protein] <=> (2E)-Octadecenoyl-[acp] + H2O (R07764, EC 2.3.1.-). Catalysed by fatty acid synthase, bacteria type: X956_03665.
  (2E)-Octadecenoyl-[acp] <=> Octadecanoyl-[acyl-carrier protein]. (2E)-Octadecenoyl-[acp] + NADH + H+ <=> Octadecanoyl-[acyl-carrier protein] + NAD+ (R07765, EC 2.3.1.-). Catalysed by fatty acid synthase, bacteria type: X956_03665.
  CoA <=> Acyl-carrier protein. CoA + Apo-[acyl-carrier protein] <=> Adenosine 3',5'-bisphosphate + Acyl-carrier protein (R01625, EC 2.7.8.7). Catalysed by holo-[acyl-carrier protein] synthase: X956_03660.
  Hexadecanoyl-[acp] <=> Palmitoyl-CoA. Hexadecanoyl-[acp] + CoA <=> Palmitoyl-CoA + Acyl-carrier protein (R10700, EC 2.3.1.-). Catalysed by fatty acid synthase, bacteria type: X956_03665.
  Propanoyl-CoA <=> Propanoyl phosphate. Propanoyl-CoA + Orthophosphate <=> Propanoyl phosphate + CoA (R00921, EC 2.3.1.8). Catalysed by phosphate acetyltransferase: X956_03395.
  Fumarate <=> L-Aspartate. L-Aspartate <=> Fumarate + Ammonia (R00490, EC 4.3.1.1). Catalysed by aspartate ammonia-lyase: aspA (X956_07535).
  L-Glutamate <=> D-Glutamate (R00260, EC 5.1.1.3). Catalysed by glutamate racemase: X956_04245.
  L-Glutamate <=> (S)-1-Pyrroline-5-carboxylate. (S)-1-Pyrroline-5-carboxylate + NAD+ + 2 H2O <=> L-Glutamate + NADH + H+ (R00707, EC 1.2.1.88). Catalysed by RHH-type transcriptional regulator, proline utilization regulon repressor / proline dehydrogenase / delta 1-pyrroline-5-carboxylate dehydrogenase: X956_02005.
  (4R)-4-Hydroxy-2-oxoglutarate <=> L-erythro-4-Hydroxyglutamate. L-erythro-4-Hydroxyglutamate + 2-Oxoglutarate <=> (4R)-4-Hydroxy-2-oxoglutarate + L-Glutamate (R05052, EC 2.6.1.1). Catalysed by aspartate aminotransferase: X956_02855.
  L-erythro-4-Hydroxyglutamate <=> L-1-Pyrroline-3-hydroxy-5-carboxylate. L-1-Pyrroline-3-hydroxy-5-carboxylate + NAD+ + 2 H2O <=> L-erythro-4-Hydroxyglutamate + NADH + H+ (R04444, EC 1.2.1.88). Catalysed by RHH-type transcriptional regulator, proline utilization regulon repressor / proline dehydrogenase / delta 1-pyrroline-5-carboxylate dehydrogenase: X956_02005.
  L-erythro-4-Hydroxyglutamate <=> L-1-Pyrroline-3-hydroxy-5-carboxylate. L-1-Pyrroline-3-hydroxy-5-carboxylate + NADP+ + 2 H2O <=> L-erythro-4-Hydroxyglutamate + NADPH + H+ (R04445, EC 1.2.1.88). Catalysed by RHH-type transcriptional regulator, proline utilization regulon repressor / proline dehydrogenase / delta 1-pyrroline-5-carboxylate dehydrogenase: X956_02005.
  L-erythro-4-Hydroxyglutamate <=> L-4-Hydroxyglutamate semialdehyde. L-erythro-4-Hydroxyglutamate + NADH + H+ <=> L-4-Hydroxyglutamate semialdehyde + NAD+ + H2O (R05051, EC 1.2.1.88). Catalysed by RHH-type transcriptional regulator, proline utilization regulon repressor / proline dehydrogenase / delta 1-pyrroline-5-carboxylate dehydrogenase: X956_02005.
  Pyridoxine <=> Pyridoxine phosphate. ATP + Pyridoxine <=> ADP + Pyridoxine phosphate (R01909, EC 2.7.1.35). Catalysed by pyridoxine kinase: X956_00245.
  Ammonia <=> Carbamoyl phosphate. ATP + Ammonia + HCO3- <=> ADP + Carbamoyl phosphate + H2O (R00150, EC 2.7.2.2). Catalysed by carbamate kinase: X956_02180.
  Pyruvate <=> Acetyl-CoA. Pyruvate + CoA + NAD+ <=> Acetyl-CoA + CO2 + NADH + H+ (R00209, EC 1.2.1.104). Catalysed by pyruvate dehydrogenase E1 component: X956_06410; dihydrolipoyl dehydrogenase: X956_06290; pyruvate dehydrogenase E2 component (dihydrolipoyllysine-residue acetyltransferase): X956_06305.
  Pyruvate <=> Acetyl-CoA. Acetyl-CoA + Formate <=> CoA + Pyruvate (R00212, EC 2.3.1.54). Catalysed by formate C-acetyltransferase: X956_07510.
  Pyruvate <=> (S)-Lactate. (S)-Lactate + NAD+ <=> Pyruvate + NADH + H+ (R00703, EC 1.1.1.27). Catalysed by L-lactate dehydrogenase: X956_09310.
  Pyruvate <=> L-Cysteine. L-Cysteine + H2O <=> Hydrogen sulfide + Pyruvate + Ammonia (R00782, EC 4.4.1.13). Catalysed by cysteine-S-conjugate beta-lyase: X956_04295, X956_08970.
  L-Cystine <=> Thiocysteine. L-Cystine + H2O <=> Pyruvate + Ammonia + Thiocysteine (R02408, EC 4.4.1.13). Catalysed by cysteine-S-conjugate beta-lyase: X956_04295, X956_08970.
  L-Cysteate <=> 3-Sulfopyruvate. L-Cysteate + 2-Oxoglutarate <=> 3-Sulfopyruvate + L-Glutamate (R02433, EC 2.6.1.1). Catalysed by aspartate aminotransferase: X956_02855.
  D-Alanine <=> D-Alanyl-D-alanine. ATP + 2 D-Alanine <=> ADP + Orthophosphate + D-Alanyl-D-alanine (R01150, EC 6.3.2.4). Catalysed by D-alanine-D-alanine ligase: X956_00120, X956_04385.
  3-Sulfinylpyruvate <=> 3-Sulfino-L-alanine. 3-Sulfino-L-alanine + 2-Oxoglutarate <=> 3-Sulfinylpyruvate + L-Glutamate (R02619, EC 2.6.1.1). Catalysed by aspartate aminotransferase: X956_02855.
  Mercaptopyruvate <=> L-Cysteine. L-Cysteine + 2-Oxoglutarate <=> Mercaptopyruvate + Glutamate (R00896, EC 2.6.1.1). Catalysed by aspartate aminotransferase: X956_02855.
  Phosphoenolpyruvate <=> Pyruvate. Nucleoside triphosphate + Pyruvate <=> NDP + Phosphoenolpyruvate (R02320, EC 2.7.1.40). Catalysed by pyruvate kinase: X956_05635.
  2-Oxoglutarate <=> Succinyl-CoA. 2-Oxoglutarate + CoA + NAD+ <=> Succinyl-CoA + CO2 + NADH + H+ (R08549, EC 1.2.1.105). Catalysed by dihydrolipoyl dehydrogenase: X956_06290; multifunctional 2-oxoglutarate metabolism enzyme: kgd.
  (S)-Methylmalonate semialdehyde <=> Propanoyl-CoA. (S)-Methylmalonate semialdehyde + CoA + NAD+ <=> Propanoyl-CoA + CO2 + NADH + H+ (R00935, EC 1.2.1.27). Catalysed by malonate-semialdehyde dehydrogenase (acetylating) / methylmalonate-semialdehyde dehydrogenase: X956_00745.
  Itaconate <=> Itaconyl-CoA. ATP + Itaconate + CoA <=> ADP + Orthophosphate + Itaconyl-CoA (R02404, EC 6.2.1.5). Catalysed by succinyl-CoA synthetase alpha subunit: X956_03515; succinyl-CoA synthetase beta subunit: X956_03510.
  2-Deoxy-5-keto-D-gluconic acid 6-phosphate <=> 2-Deoxy-5-keto-D-gluconic acid. 2-Deoxy-5-keto-D-gluconic acid + ATP <=> 2-Deoxy-5-keto-D-gluconic acid 6-phosphate + ADP (R05661, EC 2.7.1.92). Catalysed by 5-dehydro-2-deoxygluconokinase: X956_00765.
  D-Fructose 6-phosphate <=> D-Fructose 1,6-bisphosphate. Diphosphate + D-Fructose 6-phosphate <=> Orthophosphate + D-Fructose 1,6-bisphosphate (R00764, EC 2.7.1.90). Catalysed by diphosphate-dependent phosphofructokinase: X956_06225; ATP-dependent phosphofructokinase / diphosphate-dependent phosphofructokinase: X956_05465.
  D-Ribulose 5-phosphate <=> D-Ribulose. ATP + D-Ribulose <=> ADP + D-Ribulose 5-phosphate (R01526, EC 2.7.1.16). Catalysed by L-ribulokinase: X956_09120.
  GTP <=> Guanosine 3'-diphosphate 5'-triphosphate. ATP + GTP <=> AMP + Guanosine 3'-diphosphate 5'-triphosphate (R00429, EC 2.7.6.5). Catalysed by GTP diphosphokinase / guanosine-3',5'-bis(diphosphate) 3'-diphosphatase: X956_05940.
  Guanosine 3'-diphosphate 5'-triphosphate <=> Guanosine 3',5'-bis(diphosphate). Guanosine 3'-diphosphate 5'-triphosphate + H2O <=> Guanosine 3',5'-bis(diphosphate) + Orthophosphate (R03409, EC 3.6.1.11, 3.6.1.40). Catalysed by exopolyphosphatase / guanosine-5'-triphosphate,3'-diphosphate pyrophosphatase: X956_01950.
  Guanosine 3',5'-bis(diphosphate) <=> GDP. Guanosine 3',5'-bis(diphosphate) + H2O <=> GDP + Diphosphate (R00336, EC 3.1.7.2). Catalysed by GTP diphosphokinase / guanosine-3',5'-bis(diphosphate) 3'-diphosphatase: X956_05940.
  GDP <=> GTP. GTP + Pyruvate <=> GDP + Phosphoenolpyruvate (R00430, EC 2.7.1.40). Catalysed by pyruvate kinase: X956_05635.
  GTP <=> 3',5'-Cyclic GMP. GTP <=> 3',5'-Cyclic GMP + Diphosphate (R00434, EC 4.6.1.1). Catalysed by adenylate cyclase: X956_02515.
  Guanine <=> GMP. GMP + Diphosphate <=> Guanine + 5-Phospho-alpha-D-ribose 1-diphosphate (R01229, EC 2.4.2.8). Catalysed by hypoxanthine phosphoribosyltransferase: X956_08625.
  Xanthine <=> Xanthosine 5'-phosphate. Xanthosine 5'-phosphate + Diphosphate <=> Xanthine + 5-Phospho-alpha-D-ribose 1-diphosphate (R02142, EC 2.4.2.8). Catalysed by hypoxanthine phosphoribosyltransferase: X956_08625.
  Xanthosine 5'-phosphate <=> Xanthosine. Xanthosine 5'-phosphate + H2O <=> Xanthosine + Orthophosphate (R02719, EC 3.1.3.5). Catalysed by 5'-nucleotidase: X956_00155, X956_09200; 5'-nucleotidase: X956_04165; 5'-nucleotidase / UDP-sugar diphosphatase: X956_08805.
  Xanthosine <=> Xanthine. Xanthosine + Orthophosphate <=> Xanthine + alpha-D-Ribose 1-phosphate (R02297, EC 2.4.2.1). Catalysed by purine-nucleoside phosphorylase: X956_03765; purine-nucleoside phosphorylase: X956_04795.
  dGTP <=> dGMP. dGTP + H2O <=> dGMP + Diphosphate (R01855, EC 3.6.1.-). Catalysed by XTP/dITP diphosphohydrolase: X956_04260.
  dGTP <=> Deoxyguanosine. dGTP + H2O <=> Deoxyguanosine + Triphosphate (R01856, EC 3.1.5.1). Catalysed by dGTPase: X956_06550.
  Deoxyguanosine <=> dGMP. dGMP + H2O <=> Deoxyguanosine + Orthophosphate (R01968, EC 3.1.3.5). Catalysed by 5'-nucleotidase: X956_00155, X956_09200; 5'-nucleotidase: X956_04165; 5'-nucleotidase / UDP-sugar diphosphatase: X956_08805.
  Deoxyguanosine <=> Guanine. Deoxyguanosine + Orthophosphate <=> Guanine + 2-Deoxy-D-ribose 1-phosphate (R01969, EC 2.4.2.1). Catalysed by purine-nucleoside phosphorylase: X956_03765; purine-nucleoside phosphorylase: X956_04795.
  GTP <=> dGTP. GTP + Formate <=> dGTP + CO2 + H2O (R11633, EC 1.1.98.6). Catalysed by ribonucleoside-triphosphate reductase (formate): X956_10290.
  Dihydrofolate <=> Folate. Dihydrofolate + NAD+ <=> Folate + NADH + H+ (R02235, EC 1.5.1.3). Catalysed by dihydrofolate reductase: X956_07695.
  Folate <=> Tetrahydrofolate. Tetrahydrofolate + 2 NAD+ <=> Folate + 2 NADH + 2 H+ (R00937, EC 1.5.1.3). Catalysed by dihydrofolate reductase: X956_07695.
  Tetrahydrofolate <=> 10-Formyltetrahydrofolate. 10-Formyltetrahydrofolate + H2O <=> Formate + Tetrahydrofolate (R00944, EC 3.5.1.10). Catalysed by formyltetrahydrofolate deformylase: purU (X956_03650).
  Folinic acid <=> 5,10-Methenyltetrahydrofolate. ATP + Folinic acid + H+ <=> ADP + Orthophosphate + 5,10-Methenyltetrahydrofolate (R02301, EC 6.3.3.2). Catalysed by 5-formyltetrahydrofolate cyclo-ligase: X956_01460.
  Tetrahydrofolate <=> 10-Formyltetrahydrofolate. L-Methionyl-tRNA + 10-Formyltetrahydrofolate <=> Tetrahydrofolate + N-Formylmethionyl-tRNA (R03940, EC 2.1.2.9). Catalysed by methionyl-tRNA formyltransferase: X956_05755.
  Tetrahydrofolate <=> 5,10-Methenyltetrahydrofolate. 5'-Phosphoribosylglycinamide + 5,10-Methenyltetrahydrofolate + H2O <=> 5'-Phosphoribosyl-N-formylglycinamide + Tetrahydrofolate (R04326, EC 2.1.2.2). Catalysed by phosphoribosylglycinamide formyltransferase 1: X956_03315.
  Folate <=> Tetrahydrofolate. Tetrahydrofolate + 2 NADP+ <=> Folate + 2 NADPH + 2 H+ (R00940, EC 1.5.1.3). Catalysed by dihydrofolate reductase: X956_07695.
  Dihydrofolate <=> Folate. Dihydrofolate + NADP+ <=> Folate + NADPH + H+ (R02236, EC 1.5.1.3). Catalysed by dihydrofolate reductase: X956_07695.
  L-Methionine <=> Methanethiol. O-Acetyl-L-homoserine + Methanethiol <=> L-Methionine + Acetate (R00651, EC 2.5.1.49). Catalysed by O-acetylhomoserine (thiol)-lyase: X956_01780.
  Thiosulfate <=> Sulfite. Thiosulfate + Cyanide ion <=> Sulfite + Thiocyanate (R01931, EC 2.8.1.1). Catalysed by thiosulfate sulfurtransferase: X956_05250.
  Adenosine <=> Adenine. Adenosine + Orthophosphate <=> Adenine + alpha-D-Ribose 1-phosphate (R01561, EC 2.4.2.1). Catalysed by purine-nucleoside phosphorylase: X956_03765; purine-nucleoside phosphorylase: X956_04795; purine-nucleoside/S-methyl-5'-thioadenosine phosphorylase / adenosine deaminase: X956_06640.
  AMP <=> Adenine. AMP + Diphosphate <=> Adenine + 5-Phospho-alpha-D-ribose 1-diphosphate (R00190, EC 2.4.2.7). Catalysed by adenine phosphoribosyltransferase: X956_05945.
  ATP <=> 3',5'-Cyclic AMP. ATP <=> 3',5'-Cyclic AMP + Diphosphate (R00089, EC 4.6.1.1). Catalysed by adenylate cyclase: X956_02515.
  dATP <=> dADP. dATP + Pyruvate <=> dADP + Phosphoenolpyruvate (R01138, EC 2.7.1.40). Catalysed by pyruvate kinase: X956_05635.
  dADP <=> dAMP. ATP + dAMP <=> ADP + dADP (R01547, EC 2.7.4.3). Catalysed by adenylate kinase: X956_03080.
  dAMP <=> Deoxyadenosine. dAMP + H2O <=> Deoxyadenosine + Orthophosphate (R02088, EC 3.1.3.5). Catalysed by 5'-nucleotidase: X956_00155, X956_09200; 5'-nucleotidase: X956_04165; 5'-nucleotidase / UDP-sugar diphosphatase: X956_08805.
  Deoxyadenosine <=> Deoxyinosine. Deoxyadenosine + H2O <=> Deoxyinosine + Ammonia (R02556, EC 3.5.4.4). Catalysed by adenosine deaminase: X956_02845.
  Deoxyadenosine <=> Adenine. Deoxyadenosine + Orthophosphate <=> Adenine + 2-Deoxy-D-ribose 1-phosphate (R02557, EC 2.4.2.1). Catalysed by purine-nucleoside phosphorylase: X956_03765; purine-nucleoside phosphorylase: X956_04795.
  ATP <=> dATP. ATP + Formate <=> dATP + CO2 + H2O (R11634, EC 1.1.98.6). Catalysed by ribonucleoside-triphosphate reductase (formate): X956_10290.
  Methanesulfonic acid <=> Sulfite. Methanesulfonic acid + Reduced FMN + Oxygen <=> FMN + Sulfite + H2O + Formaldehyde (R10206, EC 1.14.14.34, 1.14.14.5). Catalysed by FMN reductase: X956_07690.
  Dimethyl sulfide <=> Dimethyl sulfoxide. Dimethyl sulfide + Menaquinone + H2O <=> Dimethyl sulfoxide + Menaquinol (R09501, EC 1.8.5.3). Catalysed by anaerobic dimethyl sulfoxide reductase subunit A: X956_09570; anaerobic dimethyl sulfoxide reductase subunit B: X956_09575.
  1-(5'-Phosphoribosyl)-5-amino-4-imidazolecarboxamide <=> 5-Amino-4-imidazolecarboxyamide. 1-(5'-Phosphoribosyl)-5-amino-4-imidazolecarboxamide + Diphosphate <=> 5-Amino-4-imidazolecarboxyamide + 5-Phospho-alpha-D-ribose 1-diphosphate (R04378, EC 2.4.2.7). Catalysed by adenine phosphoribosyltransferase: X956_05945.
  Inosine <=> Hypoxanthine. Inosine + H2O <=> Hypoxanthine + D-Ribose (R01770, EC 3.2.2.2). Catalysed by inosine/uridine nucleosidase: rihB (X956_01930).
  Hypoxanthine <=> Deoxyinosine. Deoxyinosine + Orthophosphate <=> Hypoxanthine + 2-Deoxy-D-ribose 1-phosphate (R02748, EC 2.4.2.1). Catalysed by purine-nucleoside phosphorylase: X956_03765; purine-nucleoside phosphorylase: X956_04795.
  IMP <=> Hypoxanthine. IMP + Diphosphate <=> Hypoxanthine + 5-Phospho-alpha-D-ribose 1-diphosphate (R01132, EC 2.4.2.8). Catalysed by hypoxanthine phosphoribosyltransferase: X956_08625.
  Dimethylallyl diphosphate <=> tRNA containing 6-isopentenyladenosine. Dimethylallyl diphosphate + tRNA adenine <=> Diphosphate + tRNA containing 6-isopentenyladenosine (R01122, EC 2.5.1.75). Catalysed by tRNA dimethylallyltransferase: X956_06775.
  2-Oxobutanoate <=> Propanoyl-CoA. 2-Oxobutanoate + CoA <=> Propanoyl-CoA + Formate (R06987, EC 2.3.1.54). Catalysed by formate C-acetyltransferase: X956_07510.
  alpha-D-Glucose <=> D-Fructose (R00878, EC 5.3.1.5). Catalysed by xylose isomerase: X956_08995.
  D-Fructose <=> D-Fructose 6-phosphate. ATP + D-Fructose <=> ADP + D-Fructose 6-phosphate (R00760, EC 2.7.1.4). Catalysed by fructokinase: X956_02050, X956_04745.
  D-Fructose 1-phosphate <=> Glycerone phosphate. D-Fructose 1-phosphate <=> Glycerone phosphate + D-Glyceraldehyde (R02568, EC 4.1.2.13). Catalysed by fructose-bisphosphate aldolase, class II: X956_09015, X956_09395.
  alpha-D-Glucose <=> beta-D-Glucose (R01602, EC 5.1.3.3). Catalysed by aldose 1-epimerase: X956_01115, X956_04825, X956_08960.
  beta-D-Glucose <=> beta-D-Glucose 6-phosphate. ATP + beta-D-Glucose <=> ADP + beta-D-Glucose 6-phosphate (R01600, EC 2.7.1.2). Catalysed by glucokinase: X956_00645, X956_08170, X956_09600.
  beta-D-Glucose <=> beta-D-Glucose 6-phosphate. Polyphosphate + beta-D-Glucose <=> Polyphosphate + beta-D-Glucose 6-phosphate (R02187, EC 2.7.1.63). Catalysed by polyphosphate glucokinase: X956_03145, X956_06355.
  alpha-D-Glucose <=> Dextrin. Dextrin + H2O <=> D-Glucose + Dextrin (R01791, EC 3.2.1.10). Catalysed by oligo-1,6-glucosidase: X956_02380.
  alpha-D-Glucose 6-phosphate <=> alpha-D-Glucose. Protein N(pi)-phospho-L-histidine + D-Glucose <=> Protein histidine + alpha-D-Glucose 6-phosphate (R02738, EC 2.7.1.199). Catalysed by sugar PTS system EIIA component: X956_01675.
  CTP <=> CMP. CTP + H2O <=> CMP + Diphosphate (R00515, EC 3.6.1.-). Catalysed by nucleoside triphosphate pyrophosphatase: X956_02505.
  CMP <=> Cytidine. CMP + H2O <=> Cytidine + Orthophosphate (R00511, EC 3.1.3.5). Catalysed by 5'-nucleotidase: X956_00155, X956_09200; 5'-nucleotidase: X956_04165; 5'-nucleotidase / UDP-sugar diphosphatase: X956_08805.
  Cytidine <=> Uridine. Cytidine + H2O <=> Uridine + Ammonia (R01878, EC 3.5.4.5). Catalysed by cytidine deaminase: X956_03730.
  Uridine <=> Uracil. Uridine + H2O <=> Uracil + D-Ribose (R01080, EC 3.2.2.3). Catalysed by inosine/uridine nucleosidase: rihB.
  CMP <=> Cytidine. ATP + Cytidine <=> ADP + CMP (R00513, EC 2.7.1.48). Catalysed by uridine kinase: X956_02895, X956_08490.
  CMP <=> Cytidine. UTP + Cytidine <=> UDP + CMP (R00516). Catalysed by uridine kinase: X956_02895, X956_08490.
  CMP <=> Cytidine. GTP + Cytidine <=> GDP + CMP (R00517, EC 2.7.1.48). Catalysed by uridine kinase: X956_02895, X956_08490.
  CMP <=> Cytidine. dATP + Cytidine <=> dADP + CMP (R01548). Catalysed by uridine kinase: X956_02895, X956_08490.
  CMP <=> Cytidine. dGTP + Cytidine <=> dGDP + CMP (R02091). Catalysed by uridine kinase: X956_02895, X956_08490.
  CMP <=> Cytidine. dCTP + Cytidine <=> dCDP + CMP (R02371). Catalysed by uridine kinase: X956_02895, X956_08490.
  CMP <=> Cytidine. dUTP + Cytidine <=> dUDP + CMP (R02372). Catalysed by uridine kinase: X956_02895, X956_08490.
  dCTP <=> dUTP. dCTP + H2O <=> dUTP + Ammonia (R02325, EC 3.5.4.13). Catalysed by dCTP deaminase: X956_09695.
  dUDP <=> dUMP. ATP + dUMP <=> ADP + dUDP (R02098, EC 2.7.4.9). Catalysed by dTMP kinase: X956_09755.
  dUTP <=> UTP. UTP + Formate <=> dUTP + CO2 + H2O (R11635, EC 1.1.98.6). Catalysed by ribonucleoside-triphosphate reductase (formate): X956_10290.
  CTP <=> dCTP. CTP + Formate <=> dCTP + CO2 + H2O (R11636, EC 1.1.98.6). Catalysed by ribonucleoside-triphosphate reductase (formate): X956_10290.
  L-Serine <=> Dehydroalanine. L-Serine <=> Dehydroalanine + H2O (R00590, EC 4.3.1.17). Catalysed by L-serine dehydratase: X956_06015.
  Chitobiose <=> N-Acetyl-D-glucosamine. Chitobiose + H2O <=> 2 N-Acetyl-D-glucosamine (R00022, EC 3.2.1.52). Catalysed by beta-N-acetylhexosaminidase: X956_07255; hexosaminidase: X956_07735, X956_08865.
  Hydroxyproline <=> L-1-Pyrroline-3-hydroxy-5-carboxylate. Hydroxyproline + NAD+ <=> L-1-Pyrroline-3-hydroxy-5-carboxylate + NADH + H+ (R03291, EC 1.5.1.2). Catalysed by pyrroline-5-carboxylate reductase: X956_07200.
  Hydroxyproline <=> L-1-Pyrroline-3-hydroxy-5-carboxylate. Hydroxyproline + NADP+ <=> L-1-Pyrroline-3-hydroxy-5-carboxylate + NADPH + H+ (R03293, EC 1.5.1.2). Catalysed by pyrroline-5-carboxylate reductase: X956_07200.
  alpha-D-Ribose 1-phosphate <=> D-Ribose 5-phosphate (R01057, EC 5.4.2.2). Catalysed by phosphoglucomutase: X956_00865.
  UMP <=> UTP. UTP + H2O <=> UMP + Diphosphate (R00662, EC 3.6.1.-). Catalysed by nucleoside triphosphate pyrophosphatase: X956_02505.
  UMP <=> Uridine. UMP + H2O <=> Uridine + Orthophosphate (R00963, EC 3.1.3.5). Catalysed by 5'-nucleotidase: X956_00155, X956_09200; 5'-nucleotidase: X956_04165; 5'-nucleotidase / UDP-sugar diphosphatase: X956_08805.
  UMP <=> Uracil. UMP + Diphosphate <=> Uracil + 5-Phospho-alpha-D-ribose 1-diphosphate (R00966, EC 2.4.2.9). Catalysed by uracil phosphoribosyltransferase: X956_09980; pyrimidine operon attenuation protein / uracil phosphoribosyltransferase: X956_09550.
  UMP <=> Uridine. UTP + Uridine <=> UDP + UMP (R00967). Catalysed by uridine kinase: X956_02895, X956_08490.
  UMP <=> Uridine. GTP + Uridine <=> GDP + UMP (R00968, EC 2.7.1.48). Catalysed by uridine kinase: X956_02895, X956_08490.
  UMP <=> Uridine. ITP + Uridine <=> IDP + UMP (R00970). Catalysed by uridine kinase: X956_02895, X956_08490.
  UMP <=> Uridine. dGTP + Uridine <=> dGDP + UMP (R01880). Catalysed by uridine kinase: X956_02895, X956_08490.
  UMP <=> Uridine. dTTP + Uridine <=> dTDP + UMP (R02097). Catalysed by uridine kinase: X956_02895, X956_08490.
  UMP <=> Uridine. dCTP + Uridine <=> dCDP + UMP (R02327). Catalysed by uridine kinase: X956_02895, X956_08490.
  UMP <=> Uridine. dUTP + Uridine <=> dUDP + UMP (R02332). Catalysed by uridine kinase: X956_02895, X956_08490.
  Thiamin diphosphate <=> Thiamin monophosphate. Thiamin diphosphate + H2O <=> Thiamin monophosphate + Orthophosphate (R00615, EC 3.6.1.-). Catalysed by ribosome biogenesis GTPase / thiamine phosphate phosphatase: X956_02090, X956_08190.
  Thiamin diphosphate <=> Thiamin triphosphate. Thiamin diphosphate + ADP <=> Thiamin triphosphate + AMP (R11319, EC 2.7.4.3). Catalysed by adenylate kinase: X956_03080.
  Inositol 1-phosphate <=> myo-Inositol. Inositol 1-phosphate + H2O <=> myo-Inositol + Orthophosphate (R01185, EC 3.1.3.25). Catalysed by myo-inositol-1(or 4)-monophosphatase: X956_00810, X956_02690.
